# Biosynthesis of siderophore group nonribosomal peptides - Pectobacterium parmentieri WPP163
KEGG pathway pwa01053
Organism: Pectobacterium parmentieri WPP163 (Prokaryotes > Bacteria > Enterobacteria > Pectobacterium)
Derived from the reference map by orthology, which does not show that the pathway is active here.
Class: Metabolism > Metabolism of terpenoids and polyketides

## Reactions
* Chorismate <=> Isochorismate (R01717, EC 5.4.4.2). Catalysed by isochorismate synthase: Pecwa_0560; menaquinone-specific isochorismate synthase: Pecwa_3204.
* Isochorismate => (2S,3S)-2,3-Dihydro-2,3-dihydroxybenzoate. Isochorismate + H2O <=> (2S,3S)-2,3-Dihydro-2,3-dihydroxybenzoate + Pyruvate (R03037, EC 3.3.2.1). Catalysed by bifunctional isochorismate lyase / aryl carrier protein: Pecwa_3737.
* (2S,3S)-2,3-Dihydro-2,3-dihydroxybenzoate => 2,3-Dihydroxybenzoate. (2S,3S)-2,3-Dihydro-2,3-dihydroxybenzoate + NAD+ <=> 2,3-Dihydroxybenzoate + NADH + H+ (R01505, EC 1.3.1.28). Catalysed by 2,3-dihydro-2,3-dihydroxybenzoate dehydrogenase: Pecwa_0563.
* 2,3-Dihydroxybenzoate => Enterochelin. 6 ATP + 3 2,3-Dihydroxybenzoate + 3 L-Serine <=> Enterochelin + 6 AMP + 6 Diphosphate (R07644, EC 6.3.2.14). Catalysed by bifunctional isochorismate lyase / aryl carrier protein: Pecwa_3737; enterobactin synthetase component D / holo-[acyl-carrier protein] synthase: Pecwa_0557; 2,3-dihydroxybenzoate---[aryl-carrier protein] ligase: Pecwa_0561.

## Other genes on the map
* /: holo-[acyl-carrier protein] synthase [EC:6.3.2.14 2.7.8.7]
